One subsystem of blankName (saracardoso/Metabolic_Models), a genome-scale metabolic model of Homo sapiens: 37 reactions and 37 genes.

reaction | equation | compartment | EC | gene rule | PMID
MAR03822 | 1-pyrroline-5-carboxylate + 2 H2O + NAD+ => glutamate + H+ + NADH | mitochondria | 1.5.1.12 | ALDH4A1 | - Closed in the default model.
MAR03802 | AKG + 2 H+ + NADH + NH3 <=> glutamate + H2O + NAD+ | mitochondria | 1.4.1.3 | GLUD1 or GLUD2 | 11254391, 3377777
MAR04109 | AKG + alanine <=> glutamate + pyruvate | mitochondria | 2.6.1.2 | GPT2 | 15663181, 2088925, 454616
MAR04197 | glutamine + pyruvate => 2-oxoglutaramate + alanine | mitochondria | 2.6.1.15, 2.6.1.63 | AADAT or KYAT3 | 12850267, 1296212, 3003500, 4762917, 4797019, 4822504, 5059882 Closed in the default model.
MAR04115 | 2-oxoglutaramate + H2O => AKG + H+ + NH3 | mitochondria | 3.5.1.3 | NIT2 | 3003502, 319948, 4436326, 5114531, 894284 Closed in the default model.
MAR03804 | AKG + 2 H+ + NADPH + NH3 => glutamate + H2O + NADP+ | mitochondria | 1.4.1.3 | GLUD1 or GLUD2 | 11254391, 3377777 Closed in the default model.
MAR03827 | AKG + aspartate => glutamate + OAA | mitochondria | 2.6.1.1 | GOT2 | 3207426, 7499788, 7719646 Closed in the default model.
MAR03865 | 3-sulfinoalanine + AKG + H+ => 3-sulfinylpyruvic acid + glutamate | mitochondria | 2.6.1.1, 2.6.1.7 | GOT2 | - Closed in the default model.
MAR04693 | 4-aminobutyrate + AKG => glutamate + succinate semialdehyde | mitochondria | 2.6.1.19 | ABAT | - Closed in the default model.
MAR04287 | H2O + NADP+ + succinate semialdehyde => 2 H+ + NADPH + succinate | mitochondria | 1.2.1.16 | LDHA | 4066712, 7814412
MAR04285 | H2O + NAD+ + succinate semialdehyde => 2 H+ + NADH + succinate | mitochondria | 1.2.1.24, 1.2.1.16 | ALDH5A1 or KIAA0319 | 3190233, 656447, 7616245, 7814412 Closed in the default model.
Formation of 4-Hydroxy-Butyrate | H+ + NADH + succinate semialdehyde => NAD+ + 4-Hydroxy-Butyrate | mitochondria | 2.3.1.9 | - | 9553943, 3126356
MAR06780 | AKG + tyrosine => 4-hydroxyphenylpyruvate + glutamate | mitochondria | 2.6.1.5, 2.6.1.57, 2.6.1.1 | GOT2 or TAT | - Closed in the default model.
MAR03862 | asparagine + H2O => aspartate + H+ + NH3 | mitochondria | 3.4.19.5 | ASRGL1 or ASPG | - Closed in the default model.
MAR08626 | acetyl-CoA + aspartate => CoA + H+ + N-acetyl-L-aspartate | mitochondria | - | ASPNAT | - Closed in the default model.
MAR03870 | GSSG + H+ + NADPH => 2 GSH + NADP+ | mitochondria | 1.8.1.7 | GSR | 10708558, 10781871, 1154381, 12821209, 237922, 3003504, 31912, 4380255, 6170346, 8981046, 9621574 Closed in the default model.
MAR03873 | 2 ATP + CO2 + H2O + NH3 => 2 ADP + carbamoyl-phosphate + 2 H+ + Pi | mitochondria | 6.3.4.16 | CPS1 | 15897806, 175068, 2893372, 3886433, 4347313, 7248316 Closed in the default model.
MAR08654 | 2 ATP + HCO3- + NH3 => 2 ADP + carbamoyl-phosphate + H+ + Pi | mitochondria | 6.3.4.16 | CPS1 | - Closed in the default model.
MAR03892 | glutamine + H2O => glutamate + H+ + NH3 | mitochondria | 3.5.1.2, 3.5.1.38 | GLS | 11015561, 11130979, 17267261, 6704422 Closed in the default model.
MAR04118 | GSSG + H+ + NADPH => 2 GSH + NADP+ | cytosol | 1.8.1.7 | GSR | 10708558, 10781871, 1154381, 12821209, 237922, 3003504, 31912, 4380255, 6170346, 8981046, 9621574 Closed in the default model.
MAR06969 | H2O + N-acetyl-L-asparagine => acetate + asparagine | cytosol | 3.5.1.15 | ASPA or ACY3 | 10837925, 8252036 Closed in the default model.
MAR04172 | asparagine + H2O => aspartate + H+ + NH3 | cytosol | 3.5.1.1, 3.5.1.38 | ASRGL1 or ASPG | 4311065, 4894450 Closed in the default model.
MAR03811 | aspartate + ATP + citrulline => AMP + argininosuccinate + H+ + PPi | cytosol | 6.3.4.5 | ASS1 | 12055339, 518841, 6194510, 650761, 652976, 7776957 Closed in the default model.
MAR03813 | arginine + fumarate <=> argininosuccinate | cytosol | 4.3.2.1 | ASL or CRCP | 11092456, 12055339
MAR03829 | AKG + aspartate => glutamate + OAA | cytosol | 2.6.1.1 | GOT1 or GOT1L1 | 3207426, 7499788, 7719646 Closed in the default model.
MAR03890 | ATP + glutamate + NH3 => ADP + glutamine + Pi | cytosol | 6.3.1.2 | GLUL or LGSN | 11080211, 1356223, 14583610, 16213501, 7595668, 8838581, 9053810 Closed in the default model.
MAR09802 | glutamine + H2O => glutamate + H+ + NH3 | cytosol | 3.5.1.2, 3.5.1.38 | GLS2 | 11015561, 11130979, 17267261, 6704422 Closed in the default model.
MAR04690 | glutamate + H+ => 4-aminobutyrate + CO2 | cytosol | 4.1.1.15 | GAD1 or GAD2 | - Closed in the default model.
MAR06970 | (S)-2-aminobutanoate + AKG <=> 2-oxobutyrate + glutamate | cytosol | 2.6.1.2 | GPT | 6820415
MAR03903 | aspartate + ATP + glutamine + H2O => AMP + asparagine + glutamate + H+ + PPi | cytosol | 6.3.5.4 | ASNS | 4216348 Closed in the default model.
MAR04196 | glutamine + pyruvate => 2-oxoglutaramate + alanine | cytosol | 2.6.1.15, 2.6.1.63 | KYAT1 | 12850267, 1296212, 3003500, 4762917, 4797019, 4822504, 5059882 Closed in the default model.
MAR04114 | 2-oxoglutaramate + H2O => AKG + H+ + NH3 | cytosol | 3.5.1.3 | NIT2 | 3003502, 319948, 4436326, 5114531, 894284 Closed in the default model.
MAR03899 | AKG + alanine => glutamate + pyruvate | cytosol | 2.6.1.2 | GPT | 15663181, 2088925, 454616 Closed in the default model.
MAR07642 | D-alanine <=> alanine | cytosol | - | PLPBP | -
MAR03831 | aspartate => fumarate + H+ + NH3 | cytosol | 4.3.1.1 | FH | - Closed in the default model.
MAR07641 | D-aspartate + H2O + O2 => H+ + H2O2 + NH3 + OAA | peroxisome | 1.4.3.1 | DDO | -
MAR08628 | H2O + N-acetyl-L-aspartate => acetate + aspartate | cytosol | 3.5.1.15 | ASPA or ACY3 | - Closed in the default model.

Genes: GLUD1, GLUD2, ASS1, ASL, CRCP, ALDH4A1, GOT2, GOT1, GOT1L1, FH, ASRGL1, ASPG, GSR, CPS1, GLUL, LGSN, GLS, GLS2, GPT, ASNS, GPT2, NIT2, KYAT1, AADAT, KYAT3, LDHA, GAD1, GAD2, ABAT, TAT, ASPA, ACY3, DDO, PLPBP, ASPNAT, ALDH5A1, KIAA0319

Subsystem: Alanine, aspartate and glutamate metabolism